# Purine metabolism - Devosia sp. I507
KEGG pathway dei00230
Organism: Devosia sp. I507 (Prokaryotes > Bacteria > Alphaproteobacteria > Devosia)
Derived from the reference map by orthology, which does not show that the pathway is active here.
Class: Metabolism > Nucleotide metabolism

De novo purine biosynthesis, PRPP + glutamine => IMP (module M00048, complete in this genome):
1. 5-Phospho-alpha-D-ribose 1-diphosphate + L-Glutamine => 5-Phosphoribosylamine. 5-Phosphoribosylamine + Diphosphate + L-Glutamate <=> L-Glutamine + 5-Phospho-alpha-D-ribose 1-diphosphate + H2O (R01072, EC 2.4.2.14). Catalysed by amidophosphoribosyltransferase: C4375_00070.
2. 5-Phosphoribosylamine => 5'-Phosphoribosylglycinamide. ATP + 5-Phosphoribosylamine + Glycine <=> ADP + Orthophosphate + 5'-Phosphoribosylglycinamide (R04144, EC 6.3.4.13). Catalysed by phosphoribosylamine---glycine ligase: C4375_02940.
3. 5'-Phosphoribosylglycinamide => 5'-Phosphoribosyl-N-formylglycinamide. 10-Formyltetrahydrofolate + 5'-Phosphoribosylglycinamide <=> Tetrahydrofolate + 5'-Phosphoribosyl-N-formylglycinamide (R04325, EC 2.1.2.2). Catalysed by phosphoribosylglycinamide formyltransferase 1: C4375_17635.
4. 5'-Phosphoribosyl-N-formylglycinamide => 2-(Formamido)-N1-(5'-phosphoribosyl)acetamidine. ATP + 5'-Phosphoribosyl-N-formylglycinamide + L-Glutamine + H2O <=> ADP + Orthophosphate + 2-(Formamido)-N1-(5'-phosphoribosyl)acetamidine + L-Glutamate (R04463, EC 6.3.5.3). Catalysed by phosphoribosylformylglycinamidine synthase subunit PurS: C4375_15615; phosphoribosylformylglycinamidine synthase subunit PurQ / glutaminase: C4375_15605; phosphoribosylformylglycinamidine synthase subunit PurL: C4375_15595.
5. 2-(Formamido)-N1-(5'-phosphoribosyl)acetamidine => Aminoimidazole ribotide. ATP + 2-(Formamido)-N1-(5'-phosphoribosyl)acetamidine <=> ADP + Orthophosphate + Aminoimidazole ribotide (R04208, EC 6.3.3.1). Catalysed by phosphoribosylformylglycinamidine cyclo-ligase: C4375_17640.
6. Aminoimidazole ribotide => 5-Carboxyamino-1-(5-phospho-D-ribosyl)imidazole. ATP + Aminoimidazole ribotide + HCO3- <=> ADP + Orthophosphate + 5-Carboxyamino-1-(5-phospho-D-ribosyl)imidazole (R07404, EC 6.3.4.18). Catalysed by 5-(carboxyamino)imidazole ribonucleotide synthase: C4375_10705.
7. 5-Carboxyamino-1-(5-phospho-D-ribosyl)imidazole <=> 1-(5-Phospho-D-ribosyl)-5-amino-4-imidazolecarboxylate (R07405, EC 5.4.99.18). Catalysed by 5-(carboxyamino)imidazole ribonucleotide mutase: purE (C4375_10700).
8. 1-(5-Phospho-D-ribosyl)-5-amino-4-imidazolecarboxylate <=> 1-(5'-Phosphoribosyl)-5-amino-4-(N-succinocarboxamide)-imidazole. ATP + 1-(5-Phospho-D-ribosyl)-5-amino-4-imidazolecarboxylate + L-Aspartate <=> ADP + Orthophosphate + 1-(5'-Phosphoribosyl)-5-amino-4-(N-succinocarboxamide)-imidazole (R04591, EC 6.3.2.6). Catalysed by phosphoribosylaminoimidazole-succinocarboxamide synthase: C4375_15620.
9. 1-(5'-Phosphoribosyl)-5-amino-4-(N-succinocarboxamide)-imidazole <=> 1-(5'-Phosphoribosyl)-5-amino-4-imidazolecarboxamide. 1-(5'-Phosphoribosyl)-5-amino-4-(N-succinocarboxamide)-imidazole <=> Fumarate + 1-(5'-Phosphoribosyl)-5-amino-4-imidazolecarboxamide (R04559, EC 4.3.2.2). Catalysed by adenylosuccinate lyase: C4375_15650.
10. 1-(5'-Phosphoribosyl)-5-amino-4-imidazolecarboxamide => 1-(5'-Phosphoribosyl)-5-formamido-4-imidazolecarboxamide. 10-Formyltetrahydrofolate + 1-(5'-Phosphoribosyl)-5-amino-4-imidazolecarboxamide <=> Tetrahydrofolate + 1-(5'-Phosphoribosyl)-5-formamido-4-imidazolecarboxamide (R04560, EC 2.1.2.3). Catalysed by phosphoribosylaminoimidazolecarboxamide formyltransferase / IMP cyclohydrolase: purH (C4375_08080).
11. 1-(5'-Phosphoribosyl)-5-formamido-4-imidazolecarboxamide <=> IMP. IMP + H2O <=> 1-(5'-Phosphoribosyl)-5-formamido-4-imidazolecarboxamide (R01127, EC 3.5.4.10). Catalysed by phosphoribosylaminoimidazolecarboxamide formyltransferase / IMP cyclohydrolase: purH.

Adenine ribonucleotide degradation, AMP => Urate (module M00958, complete in this genome):
1. AMP => IMP. Reaction R00181. No gene is listed for this step.
2. IMP => Inosine. IMP + H2O <=> Inosine + Orthophosphate (R01126, EC 3.1.3.5). Catalysed by 5'/3'-nucleotidase: surE (C4375_18510); 5'-nucleotidase / UDP-sugar diphosphatase: C4375_13020.
3. From the substrate of step 1: AMP => Adenosine. AMP + H2O <=> Adenosine + Orthophosphate (R00183, EC 3.1.3.5). Catalysed by 5'/3'-nucleotidase: surE; 5'-nucleotidase / UDP-sugar diphosphatase: C4375_13020.
4. Adenosine => Inosine. Adenosine + H2O <=> Inosine + Ammonia (R01560, EC 3.5.4.4). Catalysed by purine-nucleoside/S-methyl-5'-thioadenosine phosphorylase / adenosine deaminase: pgeF (C4375_13440).
5. Inosine <=> Hypoxanthine. Inosine + Orthophosphate <=> Hypoxanthine + alpha-D-Ribose 1-phosphate (R01863, EC 2.4.2.1). Catalysed by purine-nucleoside phosphorylase: C4375_04540; purine-nucleoside phosphorylase: deoD (C4375_09350); purine-nucleoside/S-methyl-5'-thioadenosine phosphorylase / adenosine deaminase: pgeF.
6. Hypoxanthine => Xanthine. Hypoxanthine + NAD+ + H2O <=> Xanthine + NADH + H+ (R01768, EC 1.17.1.4). Catalysed by xanthine dehydrogenase small subunit: xdhA (C4375_13150); xanthine dehydrogenase large subunit: xdhB (C4375_13155).
7. Xanthine => Urate. Xanthine + NAD+ + H2O <=> Urate + NADH + H+ (R02103, EC 1.17.1.4). Catalysed by xanthine dehydrogenase small subunit: xdhA; xanthine dehydrogenase large subunit: xdhB.

Guanine ribonucleotide biosynthesis, IMP => GDP,GTP (module M00050, complete in this genome):
1. IMP => Xanthosine 5'-phosphate. IMP + NAD+ + H2O <=> Xanthosine 5'-phosphate + NADH + H+ (R01130, EC 1.1.1.205). Catalysed by IMP dehydrogenase: C4375_00125.
2. Xanthosine 5'-phosphate => GMP. ATP + Xanthosine 5'-phosphate + Ammonia <=> AMP + Diphosphate + GMP (R01230, EC 6.3.5.2). Catalysed by GMP synthase (glutamine-hydrolysing): C4375_00105. Alternatively: ATP + Xanthosine 5'-phosphate + L-Glutamine + H2O <=> AMP + Diphosphate + GMP + L-Glutamate (R01231, EC 6.3.5.2). Catalysed by GMP synthase (glutamine-hydrolysing): C4375_00105.
3. GMP <=> GDP. ATP + GMP <=> ADP + GDP (R00332, EC 2.7.4.8). Catalysed by guanylate kinase: C4375_19580.
4. GDP <=> GTP. ATP + GDP <=> ADP + GTP (R00330, EC 2.7.4.6). Catalysed by nucleoside-diphosphate kinase: C4375_19515.

Adenine ribonucleotide biosynthesis, IMP => ADP,ATP (module M00049, complete in this genome):
1. IMP => N6-(1,2-Dicarboxyethyl)-AMP. GTP + IMP + L-Aspartate <=> GDP + Orthophosphate + N6-(1,2-Dicarboxyethyl)-AMP (R01135, EC 6.3.4.4). Catalysed by adenylosuccinate synthase: C4375_10870.
2. N6-(1,2-Dicarboxyethyl)-AMP => AMP. N6-(1,2-Dicarboxyethyl)-AMP <=> Fumarate + AMP (R01083, EC 4.3.2.2). Catalysed by adenylosuccinate lyase: C4375_15650.
3. AMP <=> ADP. ATP + AMP <=> 2 ADP (R00127, EC 2.7.4.3). Catalysed by adenylate kinase: C4375_16805.
4. ADP <=> ATP. ATP + NDP <=> ADP + Nucleoside triphosphate (R00331, EC 2.7.4.6). Catalysed by nucleoside-diphosphate kinase: C4375_19515.

Deoxyribonucleotide biosynthesis, ADP/GDP/CDP/UDP => dATP/dGTP/dCTP/dUTP (module M00053, complete in this genome):
1. ADP => dADP. dADP + Thioredoxin disulfide + H2O <=> Thioredoxin + ADP (R02017, EC 1.17.4.1). Catalysed by ribonucleoside-diphosphate reductase alpha chain: C4375_00825; ribonucleoside-diphosphate reductase beta chain: nrdF (C4375_00820).
2. dADP <=> dATP. ATP + dADP <=> ADP + dATP (R01137, EC 2.7.4.6). Catalysed by nucleoside-diphosphate kinase: C4375_19515.
3. New starting compound: GDP => dGDP. dGDP + Thioredoxin disulfide + H2O <=> GDP + Thioredoxin (R02019, EC 1.17.4.1). Catalysed by ribonucleoside-diphosphate reductase alpha chain: C4375_00825; ribonucleoside-diphosphate reductase beta chain: nrdF.
4. dGDP <=> dGTP. ATP + dGDP <=> ADP + dGTP (R01857, EC 2.7.4.6). Catalysed by nucleoside-diphosphate kinase: C4375_19515.
5. New starting compound: CDP => dCDP. dCDP + Thioredoxin disulfide + H2O <=> Thioredoxin + CDP (R02024, EC 1.17.4.1). Catalysed by ribonucleoside-diphosphate reductase alpha chain: C4375_00825; ribonucleoside-diphosphate reductase beta chain: nrdF.
6. dCDP => dCTP. ATP + dCDP <=> ADP + dCTP (R02326, EC 2.7.4.6). Catalysed by nucleoside-diphosphate kinase: C4375_19515.
7. New starting compound: UDP => dUDP. dUDP + Thioredoxin disulfide + H2O <=> Thioredoxin + UDP (R02018, EC 1.17.4.1). Catalysed by ribonucleoside-diphosphate reductase alpha chain: C4375_00825; ribonucleoside-diphosphate reductase beta chain: nrdF.
8. dUDP => dUTP. ATP + dUDP <=> ADP + dUTP (R02331, EC 2.7.4.6). Catalysed by nucleoside-diphosphate kinase: C4375_19515.

Guanine ribonucleotide degradation, GMP => Urate (module M00959, complete in this genome):
1. GMP => Guanosine. GMP + H2O <=> Guanosine + Orthophosphate (R01227, EC 3.1.3.5). Catalysed by 5'/3'-nucleotidase: surE; 5'-nucleotidase / UDP-sugar diphosphatase: C4375_13020.
2. Guanosine <=> Guanine. Guanosine + Orthophosphate <=> Guanine + alpha-D-Ribose 1-phosphate (R02147, EC 2.4.2.1). Catalysed by purine-nucleoside phosphorylase: C4375_04540; purine-nucleoside phosphorylase: deoD; purine-nucleoside/S-methyl-5'-thioadenosine phosphorylase / adenosine deaminase: pgeF.
3. Guanine => Xanthine. Guanine + H2O <=> Xanthine + Ammonia (R01676, EC 3.5.4.3). Catalysed by guanine deaminase: guaD (C4375_13190).
4. Xanthine => Urate. Reaction R02103 (xdhA, xdhB), as in step 7 of module M00958.

Further reactions:
5-Hydroxyisourate => 5-Hydroxy-2-oxo-4-ureido-2,5-dihydro-1H-imidazole-5-carboxylate. 5-Hydroxyisourate + H2O <=> 5-Hydroxy-2-oxo-4-ureido-2,5-dihydro-1H-imidazole-5-carboxylate (R06601, EC 3.5.2.17). Catalysed by 5-hydroxyisourate hydrolase: uraH (C4375_13145).
(S)-Allantoin <=> Allantoate. (S)-Allantoin + H2O <=> Allantoate (R02425, EC 3.5.2.5). Catalysed by allantoinase: C4375_17765; allantoinase: C4375_13110.
D-Ribose 5-phosphate => 5-Phospho-alpha-D-ribose 1-diphosphate. ATP + D-Ribose 5-phosphate <=> AMP + 5-Phospho-alpha-D-ribose 1-diphosphate (R01049, EC 2.7.6.1). Catalysed by ribose-phosphate pyrophosphokinase: C4375_13435, C4375_17690.
1-(5'-Phosphoribosyl)-5-amino-4-imidazolecarboxamide <=> 5-Amino-4-imidazolecarboxyamide. 1-(5'-Phosphoribosyl)-5-amino-4-imidazolecarboxamide + Diphosphate <=> 5-Amino-4-imidazolecarboxyamide + 5-Phospho-alpha-D-ribose 1-diphosphate (R04378, EC 2.4.2.7). Catalysed by adenine phosphoribosyltransferase: C4375_13350.
AMP => Adenine. AMP + H2O <=> Adenine + D-Ribose 5-phosphate (R00182, EC 3.2.2.4). Catalysed by AMP nucleosidase: C4375_17930.
Adenine => Hypoxanthine. Adenine + H2O <=> Hypoxanthine + Ammonia (R01244, EC 3.5.4.2). Catalysed by adenine deaminase: ade (C4375_13210).
Hypoxanthine => IMP. IMP + Diphosphate <=> Hypoxanthine + 5-Phospho-alpha-D-ribose 1-diphosphate (R01132, EC 2.4.2.8). Catalysed by hypoxanthine phosphoribosyltransferase: hpt (C4375_09950).
Adenine <=> Deoxyadenosine. Deoxyadenosine + Orthophosphate <=> Adenine + 2-Deoxy-D-ribose 1-phosphate (R02557, EC 2.4.2.1). Catalysed by purine-nucleoside phosphorylase: C4375_04540; purine-nucleoside phosphorylase: deoD.
dAMP <=> dADP. ATP + dAMP <=> ADP + dADP (R01547, EC 2.7.4.3). Catalysed by adenylate kinase: C4375_16805.
dAMP <=> Deoxyadenosine. dAMP + H2O <=> Deoxyadenosine + Orthophosphate (R02088, EC 3.1.3.5, 3.1.3.89). Catalysed by 5'/3'-nucleotidase: surE; 5'-nucleotidase: C4375_02520; 5'-nucleotidase / UDP-sugar diphosphatase: C4375_13020.
Deoxyinosine <=> Hypoxanthine. Deoxyinosine + Orthophosphate <=> Hypoxanthine + 2-Deoxy-D-ribose 1-phosphate (R02748, EC 2.4.2.1). Catalysed by purine-nucleoside phosphorylase: C4375_04540; purine-nucleoside phosphorylase: deoD.
AMP <=> Adenine. AMP + Diphosphate <=> Adenine + 5-Phospho-alpha-D-ribose 1-diphosphate (R00190, EC 2.4.2.7). Catalysed by adenine phosphoribosyltransferase: C4375_13350.
Adenosine <=> Adenine. Adenosine + Orthophosphate <=> Adenine + alpha-D-Ribose 1-phosphate (R01561, EC 2.4.2.1). Catalysed by purine-nucleoside phosphorylase: C4375_04540; purine-nucleoside phosphorylase: deoD; purine-nucleoside/S-methyl-5'-thioadenosine phosphorylase / adenosine deaminase: pgeF.
Xanthine => Xanthosine 5'-phosphate. Xanthosine 5'-phosphate + Diphosphate <=> Xanthine + 5-Phospho-alpha-D-ribose 1-diphosphate (R02142, EC 2.4.2.22, 2.4.2.8). Catalysed by hypoxanthine phosphoribosyltransferase: hpt; xanthine phosphoribosyltransferase: C4375_15735.
Xanthosine 5'-phosphate => Xanthosine. Xanthosine 5'-phosphate + H2O <=> Xanthosine + Orthophosphate (R02719, EC 3.1.3.5). Catalysed by 5'/3'-nucleotidase: surE; 5'-nucleotidase / UDP-sugar diphosphatase: C4375_13020.
Xanthosine <=> Xanthine. Xanthosine + Orthophosphate <=> Xanthine + alpha-D-Ribose 1-phosphate (R02297, EC 2.4.2.1). Catalysed by purine-nucleoside phosphorylase: C4375_04540; purine-nucleoside phosphorylase: deoD.
(S)-Allantoin <=> (R)(-)-Allantoin (R03925, EC 5.1.99.3). Catalysed by allantoin racemase: C4375_01760.
(S)-Ureidoglycine => (S)-Ureidoglycolate. (S)-Ureidoglycine + H2O <=> (S)-Ureidoglycolate + Ammonia (R05554, EC 3.5.3.26). Catalysed by (S)-ureidoglycine aminohydrolase: C4375_13095.
(S)-Ureidoglycolate <=> Urea + Glyoxylate. (S)-Ureidoglycolate <=> Glyoxylate + Urea (R00776, EC 4.3.2.3). Catalysed by ureidoglycolate lyase: C4375_13090.
Urea => HCO3- + Ammonia. Urea + 2 H2O <=> HCO3- + 2 Ammonia (R13420, EC 3.5.1.5). Catalysed by urease subunit alpha: ureC (C4375_14425); urease subunit beta: C4375_14435; urease subunit gamma: C4375_14445.
ATP => AMP. ATP + H2O <=> AMP + Diphosphate (R00087, EC 3.6.1.9). Catalysed by nucleoside triphosphate diphosphatase: C4375_17850.
ATP => 3',5'-Cyclic AMP. ATP <=> 3',5'-Cyclic AMP + Diphosphate (R00089, EC 4.6.1.1). Catalysed by adenylate cyclase: C4375_19135.
Guanine => GMP. GMP + Diphosphate <=> Guanine + 5-Phospho-alpha-D-ribose 1-diphosphate (R01229, EC 2.4.2.22, 2.4.2.8). Catalysed by hypoxanthine phosphoribosyltransferase: hpt; xanthine phosphoribosyltransferase: C4375_15735.
dGTP => dGMP. dGTP + H2O <=> dGMP + Diphosphate (R01855, EC 3.6.1.-). Catalysed by XTP/dITP diphosphohydrolase: C4375_06900.
dGMP <=> Deoxyguanosine. dGMP + H2O <=> Deoxyguanosine + Orthophosphate (R01968, EC 3.1.3.5, 3.1.3.89). Catalysed by 5'/3'-nucleotidase: surE; 5'-nucleotidase: C4375_02520; 5'-nucleotidase / UDP-sugar diphosphatase: C4375_13020.
dGMP <=> dGDP. ATP + dGMP <=> ADP + dGDP (R02090, EC 2.7.4.8). Catalysed by guanylate kinase: C4375_19580.
N6-Succino-2-amino-2'-deoxyadenylate => dZMP. N6-Succino-2-amino-2'-deoxyadenylate <=> dZMP + Fumarate (R12851, EC 4.3.2.2). Catalysed by adenylosuccinate lyase: C4375_15650.
dZMP => dZDP. dZMP + ATP <=> dZDP + ADP (R12852, EC 2.7.4.8). Catalysed by guanylate kinase: C4375_19580.
dZDP => dZTP. dZDP + ATP <=> dZTP + ADP (R12853, EC 2.7.4.6). Catalysed by nucleoside-diphosphate kinase: C4375_19515.
Deoxyguanosine <=> Guanine. Deoxyguanosine + Orthophosphate <=> Guanine + 2-Deoxy-D-ribose 1-phosphate (R01969, EC 2.4.2.1). Catalysed by purine-nucleoside phosphorylase: C4375_04540; purine-nucleoside phosphorylase: deoD.
dGTP => Deoxyguanosine. dGTP + H2O <=> Deoxyguanosine + Triphosphate (R01856, EC 3.1.5.1). Catalysed by dGTPase: C4375_18555.
GTP => GMP. GTP + H2O <=> GMP + Diphosphate (R00426, EC 3.6.1.9). Catalysed by nucleoside triphosphate diphosphatase: C4375_17850.
GTP => Guanosine 3'-diphosphate 5'-triphosphate. ATP + GTP <=> AMP + Guanosine 3'-diphosphate 5'-triphosphate (R00429, EC 2.7.6.5). Catalysed by GTP diphosphokinase / guanosine-3',5'-bis(diphosphate) 3'-diphosphatase: C4375_19340.
Guanosine 3'-diphosphate 5'-triphosphate <=> Guanosine 3',5'-bis(diphosphate). Guanosine 3'-diphosphate 5'-triphosphate + H2O <=> Guanosine 3',5'-bis(diphosphate) + Orthophosphate (R03409, EC 3.6.1.11, 3.6.1.40). Catalysed by exopolyphosphatase / guanosine-5'-triphosphate,3'-diphosphate pyrophosphatase: C4375_00150, C4375_17660.
Guanosine 3',5'-bis(diphosphate) <=> GDP. Guanosine 3',5'-bis(diphosphate) + H2O <=> GDP + Diphosphate (R00336, EC 3.1.7.2). Catalysed by GTP diphosphokinase / guanosine-3',5'-bis(diphosphate) 3'-diphosphatase: C4375_19340.
GTP => 3',5'-Cyclic GMP. GTP <=> 3',5'-Cyclic GMP + Diphosphate (R00434, EC 4.6.1.1). Catalysed by adenylate cyclase: C4375_19135.
IDP <=> ITP. ATP + IDP <=> ADP + ITP (R00722, EC 2.7.4.6). Catalysed by nucleoside-diphosphate kinase: C4375_19515.
ITP => IMP. ITP + H2O <=> IMP + Diphosphate (R00720, EC 3.6.1.66). Catalysed by XTP/dITP diphosphohydrolase: C4375_06900; nucleoside triphosphate diphosphatase: C4375_17850.
alpha-D-Ribose 1-phosphate <=> D-Ribose 5-phosphate (R01057, EC 5.4.2.2, 5.4.2.7). Catalysed by phosphoglucomutase: C4375_14370; phosphopentomutase: C4375_04520.
XTP => Xanthosine 5'-phosphate. XTP + H2O <=> Xanthosine 5'-phosphate + Diphosphate (R02720, EC 3.6.1.66). Catalysed by XTP/dITP diphosphohydrolase: C4375_06900.
dIDP <=> dITP. ATP + dIDP <=> ADP + dITP (R03530, EC 2.7.4.6). Catalysed by nucleoside-diphosphate kinase: C4375_19515.
dITP => 2'-Deoxyinosine 5'-phosphate. dITP + H2O <=> 2'-Deoxyinosine 5'-phosphate + Diphosphate (R03531, EC 3.6.1.66). Catalysed by XTP/dITP diphosphohydrolase: C4375_06900.
2',3'-Cyclic AMP => 3'-AMP. 2',3'-Cyclic AMP + H2O <=> 3'-AMP (R03537, EC 3.1.4.16). Catalysed by 2',3'-cyclic-nucleotide 2'-phosphodiesterase / 3'-nucleotidase: C4375_13940; 2',3'-cyclic-nucleotide 2'-phosphodiesterase: C4375_11360.
3'-AMP => Adenosine. 3'-AMP + H2O <=> Adenosine + Orthophosphate (R01562, EC 3.1.3.6). Catalysed by 2',3'-cyclic-nucleotide 2'-phosphodiesterase / 3'-nucleotidase: C4375_13940; 5'/3'-nucleotidase: surE.
2',3'-Cyclic GMP => Guanosine 3'-phosphate. 2',3'-Cyclic GMP + H2O <=> Guanosine 3'-phosphate (R05135, EC 3.1.4.16). Catalysed by 2',3'-cyclic-nucleotide 2'-phosphodiesterase / 3'-nucleotidase: C4375_13940; 2',3'-cyclic-nucleotide 2'-phosphodiesterase: C4375_11360.
Guanosine 3'-phosphate => Guanosine. Guanosine 3'-phosphate + H2O <=> Guanosine + Orthophosphate (R02148, EC 3.1.3.6). Catalysed by 2',3'-cyclic-nucleotide 2'-phosphodiesterase / 3'-nucleotidase: C4375_13940; 5'/3'-nucleotidase: surE.
Sulfate => Adenylyl sulfate. ATP + Sulfate <=> Diphosphate + Adenylyl sulfate (R00529, EC 2.7.7.4). Catalysed by bifunctional enzyme CysN/CysC: C4375_16140; sulfate adenylyltransferase subunit 2: C4375_16135.
Adenylyl sulfate => 3'-Phosphoadenylyl sulfate. ATP + Adenylyl sulfate <=> ADP + 3'-Phosphoadenylyl sulfate (R00509, EC 2.7.1.25). Catalysed by bifunctional enzyme CysN/CysC: C4375_16140.

Modules complete in this genome:
De novo purine biosynthesis, PRPP + glutamine => IMP (M00048)
Adenine ribonucleotide biosynthesis, IMP => ADP,ATP (M00049)
Guanine ribonucleotide biosynthesis, IMP => GDP,GTP (M00050)
Deoxyribonucleotide biosynthesis, ADP/GDP/CDP/UDP => dATP/dGTP/dCTP/dUTP (M00053)
PRPP biosynthesis, ribose-5P => PRPP (M00005)
Guanine ribonucleotide degradation, GMP => Urate (M00959)
Adenine ribonucleotide degradation, AMP => Urate (M00958)
